KBase model GCF_000418365.1: Glycolysis / Gluconeogenesis
Organism: Corynebacterium terpenotabidum Y-11
17 reactions and 29 genes.
The model file names no subsystems; reactions are grouped by the subsystem or pathway that their identifiers have in BiGG, VMH, KEGG or MetaCyc, so a group may be only a fragment of its pathway.

reaction | equation | compartment | EC | gene rule | PMID
rxn00305_c0: GTP:oxaloacetate carboxy-lyase (adding GTP;phosphoenolpyruvate-forming) | Oxaloacetate + GTP => CO2 + GDP + Phosphoenolpyruvate | cytosol | 4.1.1.32 | A606_RS01140 | -
rxn00148_c0: ATP:pyruvate 2-O-phosphotransferase | ATP + Pyruvate <=> ADP + Phosphoenolpyruvate + H+ | cytosol | 2.7.1.40 | A606_RS05040 | -
rxn00459_c0: 2-phospho-D-glycerate hydro-lyase (phosphoenolpyruvate-forming) | 2-Phospho-D-glycerate <=> H2O + Phosphoenolpyruvate | cytosol | 4.2.1.11 | A606_RS08250 | -
rxn00499_c0: (S)-Lactate:NAD+ oxidoreductase | NAD + L-Lactate <=> NADH + Pyruvate + H+ | cytosol | 1.1.1.27 | A606_RS05815 and A606_RS04365 and A606_RS00875 | -
rxn00011_c0: pyruvate:thiamin diphosphate acetaldehydetransferase (decarboxylating) | Pyruvate + TPP + H+ => CO2 + 2-Hydroxyethyl-ThPP | cytosol | 1.2.4.1, 2.2.1.6, 4.1.1.1 | (A606_RS07395 and A606_RS07400) or A606_RS04380 | -
rxn02342_c0: 2-(alpha-Hydroxyethyl)thiamine diphosphate:lipoamide | Lipoamide + 2-Hydroxyethyl-ThPP <=> TPP + S-Acetyldihydrolipoamide | cytosol | 1.2.4.1 | A606_RS04380 | -
rxn08615_c0: glycogen synthase (ADPGlc) | ADPglucose + glycogen(n-1) <=> ADP + Glycogen | cytosol | 2.4.1.21 | A606_RS03055 | -
rxn01106_c0: 2-Phospho-D-glycerate 2,3-phosphomutase | 2-Phospho-D-glycerate <=> 3-Phosphoglycerate | cytosol | 5.4.2.1, 5.4.2.11, 5.4.2.12 | A606_RS08180 and A606_RS10410 | -
rxn01100_c0: ATP:3-phospho-D-glycerate 1-phosphotransferase | ATP + 3-Phosphoglycerate <=> ADP + 1,3-Bisphospho-D-glycerate | cytosol | 2.7.2.3 | A606_RS05945 | -
rxn00781_c0: D-Glyceraldehyde-3-phosphate:NAD+ oxidoreductase(phosphorylating) | NAD + Phosphate + Glyceraldehyde3-phosphate <=> NADH + H+ + 1,3-Bisphospho-D-glycerate | cytosol | 1.2.1.12, 1.2.1.59 | A606_RS05950 | -
rxn01103_c0: 3-Phospho-D-glyceroyl phosphate phosphohydrolase | H2O + 1,3-Bisphospho-D-glycerate => Phosphate + H+ + 3-Phosphoglycerate | cytosol | 3.6.1.7 | A606_RS07140 | -
rxn00782_c0: D-Glyceraldehyde-3-phosphate:NADP+ oxidoreductase(phosphorylating) | NADPH + H+ + 1,3-Bisphospho-D-glycerate => NADP + Phosphate + Glyceraldehyde3-phosphate | cytosol | 1.2.1.13, 1.2.1.59 | A606_RS07710 | -
rxn00747_c0: D-glyceraldehyde-3-phosphate aldose-ketose-isomerase | Glyceraldehyde3-phosphate <=> Glycerone-phosphate | cytosol | 5.3.1.1 | A606_RS05940 | -
rxn00543_c0: Ethanol:NAD+ oxidoreductase | NAD + Ethanol <=> NADH + H+ + Acetaldehyde | cytosol | 1.1.1.1, 1.1.1.71 | A606_RS02785 and A606_RS07155 and A606_RS04550 and A606_RS11685 and A606_RS03965 and A606_RS00935 and A606_RS03455 | -
rxn00506_c0: Acetaldehyde:NAD+ oxidoreductase | H2O + NAD + Acetaldehyde => NADH + Acetate + 2 H+ | cytosol | 1.2.1.3, 1.2.1.5 | A606_RS03765 and A606_RS11825 and A606_RS08115 and A606_RS11440 | -
rxn01977_c0: alpha-D-Glucose 6-phosphate ketol-isomerase | D-glucose-6-phosphate <=> beta-D-Glucose 6-phosphate | cytosol | 5.1.3.15, 5.3.1.9 | A606_RS03040 | -
rxn02380_c0: beta-D-Glucose 6-phosphate ketol-isomerase | beta-D-Glucose 6-phosphate <=> D-fructose-6-phosphate | cytosol | 5.3.1.9 | A606_RS03040 | -